AGORA2 Escherichia coli KTE160: Cholesterol metabolism
Organism: Escherichia coli KTE160
5 reactions and 5 genes.

reaction | equation | compartment | EC | gene rule | PMID
Dimethylallyltranstransferase | Dimethylallyl diphosphate + Isopentenyl diphosphate → Geranyl diphosphate + Diphosphate | cytosol | 2.5.1.1 | unknown gene and WKE_RS07005 and unknown gene and (WKE_RS20555 or WP_000347211.1) | -
Geranyltranstransferase | Geranyl diphosphate + Isopentenyl diphosphate → Farnesyl diphosphate + Diphosphate | cytosol | 2.5.1.10 | ((WP_000347211.1 or WKE_RS20555) and unknown gene and WKE_RS07005 and unknown gene) or (WP_000347211.1 or WKE_RS20555) | -
Farnesyltranstransferase | Farnesyl diphosphate + Isopentenyl diphosphate → 2-trans,6-trans,10-trans-geranylgeranyl diphosphate(3-) + Diphosphate | cytosol | 2.5.1.29 | WKE_RS07005 | -
Farnesyltranstransferase (Trans, Trans, Cis-Geranylgeranyl Diphosphate-Generating) | Farnesyl diphosphate + Isopentenyl diphosphate → Diphosphate + trans,trans,cis-Geranylgeranyl diphosphate | cytosol | 2.5.1.- | WKE_RS21545 | -
Squalene epoxidase (nad[c]) | H+ + NADH + O2 + squalene → (S)-2,3-epoxysqualene + H2O + NAD+ | cytosol | - | WP_001298417.1 | -

Genes: WKE_RS07005, WKE_RS20555, WP_000347211.1, WKE_RS21545, WP_001298417.1